One subsystem of Path2Models BMID000000140706, a genome-scale metabolic model of Uncultured methanogenic archaeon RC-I: 17 reactions and 35 genes.
The model assigns no subsystems; reactions are grouped by the KEGG pathway of their KEGG reaction, so a group may be only a fragment of its pathway. Arrows are two-way because the pipeline did not curate directions.

- H(+) + oxalatosuccinate(3-) ⇌ CO(2) + 2-oxoglutarate in the intracellular. oxalosuccinate carboxy-lyase (2-oxoglutarate-forming) (EC 1.1.1.41, 1.1.1.42, 4.1.1.-), encoded by RCI_RS06305 [RCIX1801] or MetaCyc_GH5P_1131_MONOMER. KEGG R00268.
- NAD(+) + isocitrate(3-) ⇌ NADH(2-) + CO(2) + 2-oxoglutarate in the intracellular. Isocitrate:NAD+ oxidoreductase (decarboxylating) (EC 1.1.1.286, 1.1.1.41), encoded by RCI_RS06305 [RCIX1801]. KEGG R00709.
- 2 H(+) + CO(2) + 2 reduced ferredoxin + succinyl-CoA(5-) ⇌ CoA + 2 oxidized ferredoxin + 2-oxoglutarate in the intracellular. 2-oxoglutarate:ferredoxin oxidoreductase (decarboxylating) (EC 1.2.7.3), encoded by RCI_RS12990 [RCIX79] or RCI_RS01960 [RRC122]. KEGG R01197.
- 2 H(+) + 2-oxoglutarate + Thiamine diphosphate ⇌ CO(2) + 3-Carboxy-1-hydroxypropyl-ThPP in the intracellular. R00621 (EC 1.2.4.2), encoded by RCI_RS12990 [RCIX79] or RCI_RS01960 [RRC122]. KEGG R00621.
- [Dihydrolipoyllysine-residue succinyltransferase] S-succinyldihydrolipoyllysine + Thiamine diphosphate ⇌ 3-Carboxy-1-hydroxypropyl-ThPP + Enzyme N6-(lipoyl)lysine in the intracellular. R03316 (EC 1.2.4.2), encoded by RCI_RS12990 [RCIX79] or RCI_RS01960 [RRC122]. KEGG R03316.
- H(+) + [Dihydrolipoyllysine-residue acetyltransferase] S-acetyldihydrolipoyllysine + Thiamine diphosphate ⇌ 2-Hydroxyethyl-ThPP + Enzyme N6-(lipoyl)lysine in the intracellular. R03270 (EC 1.2.4.1), encoded by RCI_RS01950 [RRC126] or pdhA [RRC128] or RCI_RS07410 [RCIX1497] or RCI_RS12990 [RCIX79] or RCI_RS01960 [RRC122] or RCI_RS01955 [RRC124] or RCI_RS11370 [RCIX486] or RCI_RS11365 [RCIX488] or RCI_RS11360 [RCIX489] or porB [RCIX490] or RCI_RS02020 [RRC106] or RCI_RS02015 [RRC107] or RCI_RS02010 [RRC109] or RCI_RS02005 [RRC110]. KEGG R03270.
- H(+) + H(+) + pyruvate + Thiamine diphosphate ⇌ CO(2) + 2-Hydroxyethyl-ThPP in the intracellular. pyruvate:thiamin diphosphate acetaldehydetransferase (decarboxylating) (EC 1.2.4.1, 2.2.1.6, 4.1.1.1), encoded by RCI_RS07410 [RCIX1497] or RCI_RS01950 [RRC126] or pdhA [RRC128] or ilvN [LRC533] or ilvB [LRC534] or RCI_RS12990 [RCIX79] or RCI_RS01960 [RRC122] or RCI_RS01955 [RRC124] or RCI_RS11370 [RCIX486] or RCI_RS11365 [RCIX488] or RCI_RS11360 [RCIX489] or porB [RCIX490] or RCI_RS02020 [RRC106] or RCI_RS02015 [RRC107] or RCI_RS02010 [RRC109] or RCI_RS02005 [RRC110] or MetaCyc_GH5P_331_MONOMER or MetaCyc_GH5P_332_MONOMER. KEGG R00014.
- H(+) + CO(2) + reduced ferredoxin + acetyl-CoA(4-) ⇌ CoA + oxidized ferredoxin + pyruvate in the intracellular. pyruvate:ferredoxin 2-oxidoreductase (CoA-acetylating) (EC 1.2.7.-, 1.2.7.1), encoded by RCI_RS11370 [RCIX486] or RCI_RS11365 [RCIX488] or RCI_RS11360 [RCIX489] or porB [RCIX490] or RCI_RS02020 [RRC106] or RCI_RS02015 [RRC107] or RCI_RS02010 [RRC109] or RCI_RS02005 [RRC110] or RCI_RS12990 [RCIX79] or RCI_RS01960 [RRC122] or RCI_RS01955 [RRC124] or RCI_RS01950 [RRC126] or pdhA [RRC128] or MetaCyc_GH5P_343_MONOMER or MetaCyc_GH5P_344_MONOMER or MetaCyc_GH5P_345_MONOMER or MetaCyc_GH5P_346_MONOMER or MetaCyc_GH5P_2107_MONOMER or MetaCyc_GH5P_2108_MONOMER or MetaCyc_GH5P_2109_MONOMER or MetaCyc_GH5P_2110_MONOMER. KEGG R01196.
- pyruvate + ATP + bicarbonate ⇌ H(+) + oxaloacetate + ADP + phosphate in the intracellular. Pyruvate:carbon-dioxide ligase (ADP-forming) (EC 6.4.1.1), encoded by oadA [RCIX749] or accC [RCIX750] or MetaCyc_GH5P_1913_MONOMER. KEGG R00344.
- H(+) + NADH(2-) + oxaloacetate ⇌ NAD(+) + (S)-malate in the intracellular. (S)-malate:NAD+ oxidoreductase (EC 1.1.1.299, 1.1.1.37, 1.1.1.38), no gene assigned. KEGG R00342.
- H2O + fumarate(2-) ⇌ (S)-malate in the intracellular. (S)-malate hydro-lyase (fumarate-forming) (EC 4.2.1.2), encoded by RCI_RS05345 [RCIX2056] or RCI_RS05340 [RCIX2057] or MetaCyc_GH5P_937_MONOMER or MetaCyc_GH5P_938_MONOMER. KEGG R01082.
- H(+) + NADH(2-) + Enzyme N6-(lipoyl)lysine ⇌ dihydrolipoylprotein + NAD(+) in the intracellular. enzyme N6-(dihydrolipoyl)lysine:NAD+ oxidoreductase (EC 1.8.1.4), encoded by RCI_RS12990 [RCIX79] or RCI_RS01960 [RRC122] or RCI_RS07410 [RCIX1497] or RCI_RS01955 [RRC124] or RCI_RS01950 [RRC126] or pdhA [RRC128] or RCI_RS11370 [RCIX486] or RCI_RS11365 [RCIX488] or RCI_RS11360 [RCIX489] or porB [RCIX490] or RCI_RS02020 [RRC106] or RCI_RS02015 [RRC107] or RCI_RS02010 [RRC109] or RCI_RS02005 [RRC110]. KEGG R07618.
- dihydrolipoylprotein + acetyl-CoA(4-) ⇌ CoA + [Dihydrolipoyllysine-residue acetyltransferase] S-acetyldihydrolipoyllysine in the intracellular. acetyl-CoA:enzyme N6-(dihydrolipoyl)lysine S-acetyltransferase (EC 2.3.1.12), encoded by RCI_RS01955 [RRC124] or RCI_RS07410 [RCIX1497] or RCI_RS12990 [RCIX79] or RCI_RS01960 [RRC122] or RCI_RS01950 [RRC126] or pdhA [RRC128] or RCI_RS11370 [RCIX486] or RCI_RS11365 [RCIX488] or RCI_RS11360 [RCIX489] or porB [RCIX490] or RCI_RS02020 [RRC106] or RCI_RS02015 [RRC107] or RCI_RS02010 [RRC109] or RCI_RS02005 [RRC110]. KEGG R02569.
- dihydrolipoylprotein + succinyl-CoA(5-) ⇌ CoA + [Dihydrolipoyllysine-residue succinyltransferase] S-succinyldihydrolipoyllysine in the intracellular. succinyl-CoA:enzyme N6-(dihydrolipoyl)lysine S-succinyltransferase (EC 2.3.1.61), encoded by RCI_RS12990 [RCIX79] or RCI_RS01960 [RRC122]. KEGG R02570.
- H2O + acetyl-CoA(4-) + oxaloacetate ⇌ H(+) + CoA + citrate in the intracellular. acetyl-CoA:oxaloacetate C-acetyltransferase (thioester-hydrolysing) (EC 2.3.3.1, 2.3.3.3, 4.1.3.7), no gene assigned. KEGG R00351.
- H2O + cis-aconitate(3-) ⇌ citrate in the intracellular. citrate hydro-lyase (cis-aconitate-forming) (EC 4.2.1.3, 4.2.1.4), no gene assigned. KEGG R01325.
- H(+) + oxalatosuccinate(3-) + NADPH ⇌ NADP(+) + isocitrate(3-) in the intracellular. Isocitrate:NADP+ oxidoreductase (EC 1.1.1.42), encoded by RCI_RS06305 [RCIX1801]. KEGG R01899.

Genes: RCI_RS07410, RCI_RS01950, pdhA, ilvN, ilvB, RCI_RS12990, RCI_RS01960, RCI_RS01955, RCI_RS11370, RCI_RS11365, RCI_RS11360, porB, RCI_RS02020, RCI_RS02015, RCI_RS02010, RCI_RS02005, MetaCyc_GH5P_331_MONOMER, MetaCyc_GH5P_332_MONOMER, MetaCyc_GH5P_343_MONOMER, MetaCyc_GH5P_344_MONOMER, MetaCyc_GH5P_345_MONOMER, MetaCyc_GH5P_346_MONOMER, MetaCyc_GH5P_2107_MONOMER, MetaCyc_GH5P_2108_MONOMER, MetaCyc_GH5P_2109_MONOMER, MetaCyc_GH5P_2110_MONOMER, RCI_RS06305, MetaCyc_GH5P_1131_MONOMER, RCI_RS05345, RCI_RS05340, MetaCyc_GH5P_937_MONOMER, MetaCyc_GH5P_938_MONOMER, oadA, accC, MetaCyc_GH5P_1913_MONOMER

Subsystem: Citrate cycle (TCA cycle)